blankName (saracardoso/Metabolic_Models): Eicosanoid metabolism
Organism: Homo sapiens
30 reactions and 32 genes.

reaction | equation | compartment | EC | gene rule | PMID
MAR08545 | arachidonate + O2 -> 12(R)-HPETE | cytosol | 1.13.11.- | ALOX12B | -
MAR08546 | (13E)-11alpha-hydroxy-9,15-dioxoprost-13-enoate + H+ + NADPH <-> NADP+ + prostaglandin E1 | cytosol | - | DHRS4 or CBR1 or CBR3 | -
MAR08547 | H2O + leukotriene C4 <-> glycine + leukotriene F4 | cytosol | - | - | -
MAR08549 | H2O + leukotriene F4 <-> glutamate + leukotriene E4 | cytosol | - | - | -
MAR08550 | GSH + leukotriene A4 -> leukotriene C4 | endoplasmic reticulum | 4.4.1.20 | LTC4S | - Closed in the default model.
MAR08548 | H2O + leukotriene C4 -> glutamate + LTD4 | endoplasmic reticulum | 2.3.2.2 | GGT5 or GGT1 or GGTLC2 or GGT7 or GGT2P or GGTLC1 or GGT6 | - Closed in the default model.
MAR08552 | H2O + LTD4 -> glycine + leukotriene E4 | cytosol | - | - | - Closed in the default model.
MAR08554 | arachidonate + H+ + NADPH + O2 -> 12-hydroxy-arachidonate + H2O + NADP+ | endoplasmic reticulum | 1.14.14.1 | CYP2F1 | -
MAR08555 | arachidonate + H+ + NADPH + O2 -> 18-hydroxy-arachidonate + H2O + NADP+ | endoplasmic reticulum | 1.14.14.1 | CYP4F8 | -
MAR08556 | arachidonate + H+ + NADPH + O2 -> 10-HETE + H2O + NADP+ | endoplasmic reticulum | 1.14.14.1 | CYP4F12 | -
MAR08557 | arachidonate + H+ + NADPH + 2 O2 -> H2O + NADP+ + prostaglandin H2 | cytosol | 1.14.99.1 | PTGS2 or PTGS1 | - Closed in the default model.
MAR08558 | arachidonate + H+ + NADPH + 2 O2 -> H2O + NADP+ + prostaglandin H2 | endoplasmic reticulum | 1.14.99.1 | PTGS2 or PTGS1 | - Closed in the default model.
MAR08559 | prostaglandin D2 -> prostaglandin H2 | endoplasmic reticulum | 5.3.99.2 | PTGDS or HPGDS | - Closed in the default model.
MAR08560 | prostaglandin E2 -> prostaglandin H2 | endoplasmic reticulum | 5.3.99.3 | PTGES3 or PTGES2 or PTGES | - Closed in the default model.
MAR08561 | 20-OH-LTB4 + O2 -> 20-COOH-LTB4 + H+ + H2O | endoplasmic reticulum | - | - | - Closed in the default model.
MAR01575: Cytochrome P450 Leukotriene B4 | 20-OH-LTB4 + NADPH + 1.5 O2 -> 20-COOH-LTB4 + 2 H2O + NADP+ | endoplasmic reticulum | - | - | 11160764, 2172735, 3001504 Closed in the default model.
MAR03016: RE2078M | prostaglandin E2 -> H2O + prostaglandin A2 | mitochondria | - | - | 10200320, 234423 Closed in the default model.
MAR03801: Long-Chain-Fatty-Acid- Coenzyme A Ligase | 6,7-dihydro-5-oxo-12-epi-LTB4 + ATP + CoA <-> 5-oxo-12(R)-hydroxy-eicosa-(8E,10E,14Z)-trienoyl-CoA + AMP + PPi | mitochondria | 6.2.1.3 | ACSL4 or ACSL3 or ACSL1 or ACSL6 or ACSL5 | 9784915
MAR03803: Long-Chain-Fatty-Acid- Coenzyme A Ligase | 6,7-dihydro-5-oxo-12-epi-LTB4 + ATP + CoA <-> 5-oxo-12(R)-hydroxy-eicosa-(8E,10E,14Z)-trienoyl-CoA + AMP + PPi | endoplasmic reticulum | 6.2.1.3 | ACSL4 or ACSL3 or SLC27A2 or ACSL1 or ACSL6 or ACSL5 | 9784915
MAR03805: Long-Chain-Fatty-Acid- Coenzyme A Ligase | 6,7-dihydro-5-oxo-12-epi-LTB4 + ATP + CoA <-> 5-oxo-12(R)-hydroxy-eicosa-(8E,10E,14Z)-trienoyl-CoA + AMP + PPi | peroxisome | 6.2.1.3 | ACSL4 or ACSL3 or SLC27A2 or ACSL1 or ACSL6 or ACSL5 | 9784915
MAR03836: RE3421R | prostaglandin J2 -> delta-12-prostaglandin J2 | endoplasmic reticulum | - | - | 11786541, 8521498 Closed in the default model.
MAR03840: Leukotriene-B4 20-Monooxygenase | 10,11-dihydro-12-epi-LTB4 + H+ + NADPH + O2 -> 20-OH-10,11-dihydro-LTB4 + H2O + NADP+ | cytosol | 1.14.13.30 | - | 8244977, 9862787
MAR03842: Leukotriene-B4 20-Monooxygenase | H+ + NADPH + O2 + 10,11-dihydro-12-epi-LTB4 -> 20-OH-10,11-dihydro-LTB4 + H2O + NADP+ | endoplasmic reticulum | 1.14.13.30 | CYP4F22 or CYP4F2 or CYP4F3 | 8244977, 9862787
MAR03846: Long-Chain-Fatty-Acid- Coenzyme A Ligase | 10,11-dihydro-12-epi-LTB4 + ATP + CoA <-> 10,11-dihydro-LTB4-CoA + AMP + PPi | mitochondria | 6.2.1.3 | ACSL4 or ACSL3 or ACSL1 or ACSL6 or ACSL5 | 9784915
MAR03872: Long-Chain-Fatty-Acid- Coenzyme A Ligase | ATP + CoA + 10,11-dihydro-12-epi-LTB4 <-> 10,11-dihydro-LTB4-CoA + AMP + PPi | endoplasmic reticulum | 6.2.1.3 | ACSL4 or ACSL3 or SLC27A2 or ACSL1 or ACSL6 or ACSL5 | 9784915
MAR03874: Long-Chain-Fatty-Acid- Coenzyme A Ligase | 10,11-dihydro-12-epi-LTB4 + ATP + CoA <-> 10,11-dihydro-LTB4-CoA + AMP + PPi | peroxisome | 6.2.1.3 | ACSL4 or ACSL3 or SLC27A2 or ACSL1 or ACSL6 or ACSL5 | 9784915
MAR03880: RE3452C | 3 arachidonate + 5 H+ + 5 O2- -> 3 12-peroxy-(5Z,8Z,10E,14Z)-eicosatetraenoate + 4 H2O | cytosol | - | - | 2123555
MAR03898: RE3490C | 15(S)-HPETE -> 15(S)-HEPE + H2O | cytosol | 3.1.2.2 | - | 11034610 Closed in the default model.
MAR09934: Formation of 15-Keto-Prostaglandin F2A | NAD+ + prostaglandin F2alpha <-> H+ + NADH + 15-Keto-Prostaglandin F2A | cytosol | 1.1.1.141, 1.1.1.196 | HPGD | 21962087
MAR10406: Formation of Thromboxane B2 | H2O + thromboxane A2 <-> thromboxane B2 | cytosol | - | - | 21962087

Genes: ALOX12B, DHRS4, CBR1, CBR3, GGT5, GGT1, GGTLC2, GGT7, GGT2P, GGTLC1, GGT6, LTC4S, CYP2F1, CYP4F8, CYP4F12, PTGS2, PTGS1, PTGDS, HPGDS, PTGES3, PTGES2, PTGES, ACSL4, ACSL3, ACSL1, ACSL6, ACSL5, SLC27A2, CYP4F22, CYP4F2, CYP4F3, HPGD